Tyrosine, Tryptophan, and Phenylalanine Metabolism in Bradyrhizobium diazoefficiens USDA 110
Subsystem of No description (dengxiao01/model_contorl), a genome-scale metabolic model of Bradyrhizobium diazoefficiens USDA 110. It holds 6 reactions and 7 genes.
The model file names no subsystems; reactions are grouped by the subsystem or pathway that their identifiers have in BiGG, VMH, KEGG or MetaCyc, so a group may be only a fragment of its pathway.

1. mnxr104379, EC 2.7.1.71
   3-phosphoshikimate + H(+) + ADP <=> ATP + shikimate  (generic compartment 1)
   Genes: aroK;bll0188

2. mnxr145290, EC 4.1.1.48
   CO2 + (1S,2R)-1-C-(indol-3-yl)glycerol 3-phosphate + H2O <=> 1-(2-carboxyphenylamino)-1-deoxy-D-ribulose 5-phosphate + H(+)  (generic compartment 1)
   Genes: trpC;blr4810

3. mnxr153354, EC 4.2.3.4
   7-phospho-2-dehydro-3-deoxy-D-arabino-heptonate <=> 3-dehydroquinate + phosphate  (generic compartment 1)
   Genes: aroB;bll0187

4. mnxr153359, EC 4.2.1.10
   3-dehydroshikimate + H2O <=> 3-dehydroquinate  (generic compartment 1)
   Genes: aroQ1;bll4292 or aroQ2;bll6386

5. mnxr190678, EC 2.4.2.18
   5-phospho-alpha-D-ribose 1-diphosphate + anthranilate <=> diphosphate + N-(5-phospho-beta-D-ribosyl)anthranilate  (generic compartment 1)
   Genes: trpD;blr4809

6. mnxr96709, EC 4.2.3.5
   5-O-(1-carboxyvinyl)-3-phosphoshikimate <=> chorismate + phosphate  (generic compartment 1)
   Genes: aroC;blr2631

Genes: aroK;bll0188, trpC;blr4810, aroB;bll0187, aroQ1;bll4292, aroQ2;bll6386, trpD;blr4809, aroC;blr2631